One subsystem of allOutput (diCenzo-GC/S_meliloti_pSymA_swapping), a genome-scale metabolic model of an organism or community that the file does not name: 6 reactions and 4 genes.
The model file names no subsystems; reactions are grouped by the subsystem or pathway that their identifiers have in BiGG, VMH, KEGG or MetaCyc, so a group may be only a fragment of its pathway.

reaction | equation | compartment | EC | gene rule | PMID
Undecaprenyl-diphosphate phosphohydrolase | H2O + Bactoprenyl diphosphate => H+ + Phosphate + Undecaprenylphosphate | cytosol | 3.6.1.27 | smc00408 or (smc00408) | -
UDPMurAc(oyl-L-Ala-D-gamma-Glu-L-Lys-D-Ala-D-Ala):undecaprenyl- | Undecaprenylphosphate + UDPMurAc(oyl-L-Ala-D-gamma-Glu-L-Lys-D-Ala-D-Ala) <=> UMP + MurAc(oyl-L-Ala-D-gamma-Glu-L-Lys-D-Ala-D-Ala)-diphospho- undecaprenol | cytosol | 2.7.8.13 | smc01863 or (smc01863) | -
UDPMurAc(oyl-L-Ala-D-gamma-Glu-L-Lys-D-Ala-D-Ala):undecaprenyl- | Undecaprenylphosphate + UDP-N-acetylmuramoyl-L-alanyl-D-glutamyl-6-carboxy-L-lysyl-D-alanyl- D-alanine <=> UMP + Undecaprenyl-diphospho-N-acetylmuramoyl-L-alanyl-D-glutamyl-meso-2-6-diaminopimeloyl-D-alanyl-D-alanine | cytosol | 2.7.8.13 | smc01863 or (smc01863) | -
UDP-N-acetylglucosamine-N-acetylmuramyl-(pentapeptide)pyrophosphoryl-undecaprenol N-acetylglucosamine transferase | UDP-N-acetylglucosamine + Undecaprenyl-diphospho-N-acetylmuramoyl-L-alanyl-D-glutamyl-meso-2-6-diaminopimeloyl-D-alanyl-D-alanine <=> UDP + Undecaprenyl-diphospho-N-acetylmuramoyl--N-acetylglucosamine-L-ala-D-glu-meso-2-6-diaminopimeloyl-D-ala-D-ala | cytosol | 2.4.1.227 | smc01866 or (smc01866) | -
UDP-N-acetylglucosamine-N-acetylmuramyl-(pentapeptide)pyrophosphoryl-undecaprenol N-acetylglucosamine transferase | UDP-N-acetylglucosamine + MurAc(oyl-L-Ala-D-gamma-Glu-L-Lys-D-Ala-D-Ala)-diphospho- undecaprenol <=> UDP + Undecaprenyl-diphospho-N-acetylmuramoyl-(N-acetylglucosamine)-L-alanyl-gamma-D-glutamyl-L-lysyl-D-alanyl-D-alanine | cytosol | 2.4.1.227 | smc01866 or (smc01866) | -
Undecaprenyl-diphospho-N-acetylmuramoyl-(N-acetylglucosamine)- | NH3 + ATP + Undecaprenyl-diphospho-N-acetylmuramoyl-(N-acetylglucosamine)-L-alanyl-gamma-D-glutamyl-L-lysyl-D-alanyl-D-alanine => H+ + Phosphate + ADP + Undecaprenyl-diphospho-N-acetylmuramoyl-(N-acetylglucosamine)-L-alanyl-D-isoglutaminyl-L-lysyl-D-alanyl-D-alanine | cytosol | 6.3.5.- | smc00948 or (smc00948) | -

Subsystem: Peptidoglycan biosynthesis